AGORA2 Escherichia coli DEC4F: Pentose phosphate pathway
Organism: Escherichia coli DEC4F
26 reactions and 34 genes.

1. 5-dehydro-D-gluconate reductase, EC 1.1.1.69
   5-Dehydro-D-gluconate + H+ + NADPH <=> D-gluconate + NADP+  (cytosol)

2. gluconokinase, EC 2.7.1.12
   ATP + D-gluconate => 6-Phospho-D-gluconate + ADP + H+  (cytosol)
   Genes: (WP_000108330.1 or BC56_RS06430) or (WP_000108330.1 or BC56_RS06430)

3. 6-phosphogluconate dehydratase, EC 4.2.1.12
   6-Phospho-D-gluconate => 2-Dehydro-3-deoxy-D-gluconate 6-phosphate + H2O  (cytosol)
   Genes: 868154.3.2435_2.peg

4. 2-dehydro-3-deoxy-phosphogluconate aldolase, EC 4.1.2.14
   2-Dehydro-3-deoxy-D-gluconate 6-phosphate => Glyceraldehyde 3-phosphate + Pyruvate  (cytosol)

5. 2-Deoxy-D-ribose-5-phosphate acetaldehyde-lyase, EC 4.1.2.4
   2-deoxy-D-ribose 5-phosphate(2-) <=> Acetaldehyde + Glyceraldehyde 3-phosphate  (cytosol)
   Genes: BC56_RS01815

6. Transaldolase, EC 2.2.1.2
   Glyceraldehyde 3-phosphate + Sedoheptulose 7-phosphate <=> D-Erythrose 4-phosphate + D-Fructose 6-phosphate  (cytosol)
   Genes: 868154.3.3186_41.peg or 868154.3.5167_41.peg

7. Sedoheptulose 1,7-bisphosphate D-glyceraldehyde-3-phosphate-lyase, EC 4.1.2.13
   Sedoheptulose 1,7-bisphosphate <=> Dihydroxyacetone phosphate + D-Erythrose 4-phosphate  (cytosol)
   Genes: BC56_RS08610 or BC56_RS12485 or WP_000440775.1

8. Transketolase, EC 2.2.1.1
   D-Erythrose 4-phosphate + D-xylulose 5-phosphate(2-) <=> D-Fructose 6-phosphate + Glyceraldehyde 3-phosphate  (cytosol)
   Genes: 868154.3.3187_42.peg or 868154.3.3664_42.peg

9. D-xylulose-5-phosphate:thiamin diphosphate glycolaldehydetransferase
   H+ + Thiamine diphosphate + D-xylulose 5-phosphate(2-) <=> alpha,beta-Dihydroxyethyl-ThDP + Glyceraldehyde 3-phosphate  (cytosol)
   Genes: WP_000006821.1

10. Transketolase, EC 2.2.1.1
   alpha-D-Ribose 5-phosphate + D-xylulose 5-phosphate(2-) <=> Glyceraldehyde 3-phosphate + Sedoheptulose 7-phosphate  (cytosol)
   Genes: 868154.3.3187_42.peg or 868154.3.3664_42.peg

11. Phosphogluconate Dehydrogenase, EC 1.1.1.351, 1.1.1.44
   6-Phospho-D-gluconate + NADP+ => CO2 + NADPH + D-ribulose 5-phosphate(2-)  (cytosol)
   Genes: 868154.3.2710_18.peg

12. Ribulose 5-Phosphate 3-Epimerase, EC 5.1.3.1
   D-ribulose 5-phosphate(2-) <=> D-xylulose 5-phosphate(2-)  (cytosol)
   Genes: WP_000816280.1 or BC56_RS06710

13. Ribose-5-Phosphate Isomerase, EC 5.3.1.6
   alpha-D-Ribose 5-phosphate <=> D-ribulose 5-phosphate(2-)  (cytosol)

14. Deoxyribokinase, EC 2.7.1.15
   ATP + 2-deoxy-D-ribose => 2-deoxy-D-ribose 5-phosphate(2-) + ADP + H+  (cytosol)
   Genes: WP_001300603.1 or BC56_RS04565 or WP_000621641.1

15. 2-Deoxy-D-Ribose 1-Phosphate 1, 5-Phosphomutase Ec:5.4.2.7
   2-Deoxy-D-ribose 1-phosphate <=> 2-deoxy-D-ribose 5-phosphate(2-)  (cytosol)
   Genes: (BC56_RS01805 or WP_000816471.1) or BC56_RS02865

16. glucose 6-phosphate dehydrogenase
   D-Glucose 6-phosphate + NADP+ => 6-phospho-D-glucono-1,5-lactone + H+ + NADPH  (cytosol)
   Genes: WP_000301737.1 or BC56_RS13990

17. 6-Phosphogluconolactonase, EC 3.1.1.31
   6-phospho-D-glucono-1,5-lactone + H2O => 6-Phospho-D-gluconate + H+  (cytosol)
   Genes: 868154.3.653_32.peg

18. Glucose dehydrogenase (ubiquinone-8 as acceptor), periplasmatic
   D-glucose [periplasm] + H2O [periplasm] + Ubiquinone-8 [cytosol] => D-gluconate [periplasm] + H+ [periplasm] + Ubiquinol-8 [cytosol]

19. ATP:Sedoheptulose 1-Phosphotransferase, EC 2.7.1.3
   Sedoheptulose + ATP <=> Sedoheptulose 1-phosphate + ADP + H+  (cytosol)
   Genes: BC56_RS04500

20. L-idonate 5-dehydrogenase, EC 1.1.1.264
   5-Dehydro-D-gluconate + H+ + NADH <=> L-Idonate + NAD+  (cytosol)

21. Phosphopentomutase, EC 5.4.2.-, 5.4.2.2, 5.4.2.7
   alpha-D-Ribose 1-phosphate <=> alpha-D-Ribose 5-phosphate  (cytosol)
   Genes: (BC56_RS01805 or WP_000816471.1) or (BC56_RS15905 or WP_000775783.1) or BC56_RS02865

22. Phosphoribosylpyrophosphate Synthetase, EC 2.7.6.1
   ATP + alpha-D-Ribose 5-phosphate <=> AMP + H+ + 5-Phospho-alpha-D-ribose 1-diphosphate  (cytosol)
   Genes: WP_001298109.1 or BC56_RS17590

23. Ribokinase, EC 2.7.1.15
   ATP + D-ribose => ADP + H+ + alpha-D-Ribose 5-phosphate  (cytosol)
   Genes: WP_001300603.1 or BC56_RS04565 or WP_000621641.1

24. D-Ribulokinase, EC 2.7.1.47
   ATP + D-ribulose => ADP + H+ + D-ribulose 5-phosphate(2-)  (cytosol)
   Genes: (BC56_RS01405 or WP_000951872.1) or (BC56_RS12450 or WP_001195634.1)

25. L-ribulokinase (L-ribulose), EC 2.7.1.16
   ATP + L-Ribulose => ADP + H+ + L-Ribulose 5-phosphate  (cytosol)
   Genes: WP_000951872.1 or BC56_RS01405

26. Xylulokinase, EC 2.7.1.17
   ATP + D-xylulose => ADP + H+ + D-xylulose 5-phosphate(2-)  (cytosol)
   Genes: BC56_RS05620